1965630.0 (lanl/friendlyNets): Folate biosynthesis
Organism: Collinsella sp. An307
12 reactions and 8 genes.
The model file names no subsystems; reactions are grouped by the subsystem or pathway that their identifiers have in BiGG, VMH, KEGG or MetaCyc, so a group may be only a fragment of its pathway.

1. chorismate:L-glutamine aminotransferase, EC 2.6.1.85
   L-Glutamine + Chorismate ⇌ ADC + L-Glutamate  (cytosol)
   Genes: WP_087430145.1

2. 7,8-dihydropteroate:L-glutamate ligase (ADP-forming), EC 6.3.2.12, 6.3.2.17
   ATP + L-Glutamate + Dihydropteroate → ADP + Phosphate + H+ + Dihydrofolate  (cytosol)
   Genes: WP_087430024.1 and WP_087430024.1

3. Tetrahydrofolate:L-glutamate gamma-ligase (ADP-forming), EC 6.3.2.17
   ATP + L-Glutamate + Tetrahydrofolate → THF-L-glutamate + ADP + Phosphate + H+  (cytosol)
   Genes: WP_087430024.1

4. 4-amino-4-deoxychorismate pyruvate-lyase, EC 4.1.3.38
   ADC → Pyruvate + H+ + ABEE  (cytosol)

5. 2-amino-4-hydroxy-6-hydroxymethyl-7,8-dihydropteridine-diphosphate:4-aminobenzoate 2-amino-4-hydroxydihydropteridine-6-methenyltransferase, EC 2.5.1.15
   ABEE + 2-Amino-4-hydroxy-6-hydroxymethyl-7-8-dihydropteridinediphosphate → PPi + H+ + Dihydropteroate  (cytosol)
   Genes: WP_087430949.1

6. 2-amino-4-hydroxy-6-hydroxymethyl-7,8-dihydropteridine:4-aminobenzoate 2-amino-4-hydroxydihydropteridine-6-methenyltransferase, EC 2.5.1.15
   ABEE + 6-hydroxymethyl dihydropterin ⇌ H2O + Dihydropteroate  (cytosol)
   Genes: WP_087430949.1

7. GTP 8,9-hydrolase, EC 3.5.4.16
   H2O + GTP → Formamidopyrimidine nucleoside triphosphate  (cytosol)
   Genes: WP_087430022.1

8. formamidopyrimidine nucleoside triphosphate amidohydrolase, EC 3.5.4.16
   Formamidopyrimidine nucleoside triphosphate + H2O ⇌ Formate + 2,5-Diaminopyrimidine nucleoside triphosphate + H+  (cytosol)
   Genes: WP_087430022.1

9. 2,5-Diaminopyrimidine nucleoside triphosphate mutase, EC 3.5.4.16
   2,5-Diaminopyrimidine nucleoside triphosphate ⇌ 2,5-Diamino-6-(5'-triphosphoryl-3',4'-trihydroxy-2'-oxopentyl)- amino-4-oxopyrimidine  (cytosol)
   Genes: WP_087431532.1 or WP_087430022.1

10. 2-Amino-4-hydroxy-6-(erythro-1,2,3-trihydroxypropyl) dihydropteridine triphosphate hydrolase, EC 3.5.4.16
   2,5-Diamino-6-(5'-triphosphoryl-3',4'-trihydroxy-2'-oxopentyl)- amino-4-oxopyrimidine → 7,8-Dihydroneopterin 3'-triphosphate + H2O  (cytosol)
   Genes: WP_087430022.1

11. 2-Amino-4-hydroxy-6-(erythro-1,2,3-trihydroxypropyl) dihydropteridine triphosphate phosphohydrolase (alkaline optimum), EC 3.1.3.1
   3 H2O + 7,8-Dihydroneopterin 3'-triphosphate → 3 Phosphate + 3 H+ + Dihydroneopterin  (cytosol)
   Genes: WP_087430245.1 or WP_239286604.1

12. 2-amino-4-hydroxy-6-(D-erythro-1,2,3-trihydroxypropyl)-7,8-dihydropteridine glycolaldehyde-lyase, EC 4.1.2.25
   Dihydroneopterin ⇌ Glycolaldehyde + 6-hydroxymethyl dihydropterin  (cytosol)
   Genes: WP_087429864.1

Genes: WP_087430949.1, WP_087429864.1, WP_087430022.1, WP_087431532.1, WP_087430245.1, WP_239286604.1, WP_087430145.1, WP_087430024.1